Transport, Outer Membrane Porin in Escherichia coli str. K-12 substr. MG1655 (part 2 of 3)
Subsystem of eciML1515_batch (ecModels, model), a genome-scale metabolic model of Escherichia coli str. K-12 substr. MG1655. It holds 550 reactions and 9 genes.
The model file names no subsystems; reactions are grouped by the subsystem or pathway that their identifiers have in BiGG, VMH, KEGG or MetaCyc, so a group may be only a fragment of its pathway.

189. 4-aminobutyrate transport via diffusion (extracellular to periplasm) (ABUTtex)
   4-Aminobutanoate [extracellular space] → 4-Aminobutanoate [periplasm]
   Genes: phoE or ompF or ompN or ompC

190. 4-aminobutyrate transport via diffusion (extracellular to periplasm) (reversible) (ABUTtex_REV)
   4-Aminobutanoate [periplasm] → 4-Aminobutanoate [extracellular space]
   Genes: phoE or ompF or ompN or ompC

191. Phosphonate transport via diffusion (extracellular to periplasm) (PPTtex)
   Phosphonate [extracellular space] → Phosphonate [periplasm]
   Genes: phoE or ompF or ompN or ompC

192. Phosphonate transport via diffusion (extracellular to periplasm) (reversible) (PPTtex_REV)
   Phosphonate [periplasm] → Phosphonate [extracellular space]
   Genes: phoE or ompF or ompN or ompC

193. Beta D-galactose transport via diffusion (extracellular to periplasm) (GALBDtex)
   Beta D-Galactose [extracellular space] → Beta D-Galactose [periplasm]
   Genes: ompC or phoE or ompF or ompN

194. Beta D-galactose transport via diffusion (extracellular to periplasm) (reversible) (GALBDtex_REV)
   Beta D-Galactose [periplasm] → Beta D-Galactose [extracellular space]
   Genes: ompC or phoE or ompF or ompN

195. Putrescine transport via diffusion (extracellular to periplasm) (PTRCtex)
   Putrescine [extracellular space] → Putrescine [periplasm]
   Genes: phoE or ompF or ompN or ompC

196. Putrescine transport via diffusion (extracellular to periplasm) (reversible) (PTRCtex_REV)
   Putrescine [periplasm] → Putrescine [extracellular space]
   Genes: phoE or ompF or ompN or ompC

197. Pyruvate transport via diffusion (extracellular to periplasm) (PYRtex)
   Pyruvate [extracellular space] → Pyruvate [periplasm]
   Genes: phoE or ompF or ompN or ompC

198. Pyruvate transport via diffusion (extracellular to periplasm) (reversible) (PYRtex_REV)
   Pyruvate [periplasm] → Pyruvate [extracellular space]
   Genes: phoE or ompF or ompN or ompC

199. Sulfoaceate transport via diffusion (extracellular to periplasm) (SULFACtex)
   Sulfoacetate [extracellular space] → Sulfoacetate [periplasm]
   Genes: ompN or ompC or phoE or ompF

200. Sulfoaceate transport via diffusion (extracellular to periplasm) (reversible) (SULFACtex_REV)
   Sulfoacetate [periplasm] → Sulfoacetate [extracellular space]
   Genes: ompN or ompC or phoE or ompF

201. D-serine transport via diffusion (extracellular to periplasm) (DSERtex)
   D-Serine [extracellular space] → D-Serine [periplasm]
   Genes: phoE or ompF or ompN or ompC

202. D-serine transport via diffusion (extracellular to periplasm) (reversible) (DSERtex_REV)
   D-Serine [periplasm] → D-Serine [extracellular space]
   Genes: phoE or ompF or ompN or ompC

203. L-serine transport via diffusion (extracellular to periplasm) (SERtex)
   L-Serine [extracellular space] → L-Serine [periplasm]
   Genes: phoE or ompF or ompN or ompC

204. L-serine transport via diffusion (extracellular to periplasm) (reversible) (SERtex_REV)
   L-Serine [periplasm] → L-Serine [extracellular space]
   Genes: phoE or ompF or ompN or ompC

205. Nitric oxide transport via diffusion (extracellular to periplasm) (NOtex)
   Nitric oxide [extracellular space] → Nitric oxide [periplasm]
   Genes: phoE or ompF or ompN or ompC

206. Nitric oxide transport via diffusion (extracellular to periplasm) (reversible) (NOtex_REV)
   Nitric oxide [periplasm] → Nitric oxide [extracellular space]
   Genes: phoE or ompF or ompN or ompC

207. Nitrious oxide transport via diffusion (extracellular to periplasm) (N2Otex)
   Nitrous oxide [extracellular space] → Nitrous oxide [periplasm]
   Genes: phoE or ompF or ompN or ompC

208. Nitrious oxide transport via diffusion (extracellular to periplasm) (reversible) (N2Otex_REV)
   Nitrous oxide [periplasm] → Nitrous oxide [extracellular space]
   Genes: phoE or ompF or ompN or ompC

209. Phenethylamine transport via diffusion (extracellular to periplasm) (PEAMNtex)
   Phenethylamine [extracellular space] → Phenethylamine [periplasm]
   Genes: phoE or ompF or ompN or ompC

210. Phenethylamine transport via diffusion (extracellular to periplasm) (reversible) (PEAMNtex_REV)
   Phenethylamine [periplasm] → Phenethylamine [extracellular space]
   Genes: phoE or ompF or ompN or ompC

211. Phenethylacetaldehyde transport via diffusion (extracellular to periplasm) (PACALDtex)
   Phenylacetaldehyde [extracellular space] → Phenylacetaldehyde [periplasm]
   Genes: phoE or ompF or ompN or ompC

212. Phenethylacetaldehyde transport via diffusion (extracellular to periplasm) (reversible) (PACALDtex_REV)
   Phenylacetaldehyde [periplasm] → Phenylacetaldehyde [extracellular space]
   Genes: phoE or ompF or ompN or ompC

213. N-acetyl-D-galactosamine 1-phosphate transport via diffusion (extracellular to periplasm) (ACGAL1Ptex)
   N-Acetyl-D-galactosamine 1-phosphate [extracellular space] → N-Acetyl-D-galactosamine 1-phosphate [periplasm]
   Genes: phoE or ompF or ompN or ompC

214. N-acetyl-D-galactosamine 1-phosphate transport via diffusion (extracellular to periplasm) (reversible) (ACGAL1Ptex_REV)
   N-Acetyl-D-galactosamine 1-phosphate [periplasm] → N-Acetyl-D-galactosamine 1-phosphate [extracellular space]
   Genes: phoE or ompF or ompN or ompC

215. N-acetyl-D-galactosamine transport via diffusion (extracellular to periplasm) (ACGALtex)
   N-Acetyl-D-galactosamine [extracellular space] → N-Acetyl-D-galactosamine [periplasm]
   Genes: phoE or ompF or ompN or ompC

216. N-acetyl-D-galactosamine transport via diffusion (extracellular to periplasm) (reversible) (ACGALtex_REV)
   N-Acetyl-D-galactosamine [periplasm] → N-Acetyl-D-galactosamine [extracellular space]
   Genes: phoE or ompF or ompN or ompC

217. D-glucuronate 1-phosphate transport via diffusion (extracellular to periplasm) (GLCUR1Ptex)
   D-Glucuronate 1-phosphate [extracellular space] → D-Glucuronate 1-phosphate [periplasm]
   Genes: phoE or ompF or ompN or ompC

218. D-glucuronate 1-phosphate transport via diffusion (extracellular to periplasm) (reversible) (GLCUR1Ptex_REV)
   D-Glucuronate 1-phosphate [periplasm] → D-Glucuronate 1-phosphate [extracellular space]
   Genes: phoE or ompF or ompN or ompC

219. UDP-D-glucuronate transport via diffusion (extracellular to periplasm) (UDPGLCURtex)
   UDP-D-glucuronate [extracellular space] → UDP-D-glucuronate [periplasm]
   Genes: phoE or ompF or ompN or ompC

220. UDP-D-glucuronate transport via diffusion (extracellular to periplasm) (reversible) (UDPGLCURtex_REV)
   UDP-D-glucuronate [periplasm] → UDP-D-glucuronate [extracellular space]
   Genes: phoE or ompF or ompN or ompC

221. Isethionate transport via diffusion (extracellular to periplasm) (ISETACtex)
   Isethionic acid [extracellular space] → Isethionic acid [periplasm]
   Genes: phoE or ompF or ompN or ompC

222. Isethionate transport via diffusion (extracellular to periplasm) (reversible) (ISETACtex_REV)
   Isethionic acid [periplasm] → Isethionic acid [extracellular space]
   Genes: phoE or ompF or ompN or ompC

223. UDPglucose transport via diffusion (extracellular to periplasm) (UDPGtex)
   UDPglucose [extracellular space] → UDPglucose [periplasm]
   Genes: phoE or ompF or ompN or ompC

224. UDPglucose transport via diffusion (extracellular to periplasm) (reversible) (UDPGtex_REV)
   UDPglucose [periplasm] → UDPglucose [extracellular space]
   Genes: phoE or ompF or ompN or ompC

225. UDPgalactose transport via diffusion (extracellular to periplasm) (UDPGALtex)
   UDPgalactose [extracellular space] → UDPgalactose [periplasm]
   Genes: ompF or ompN or ompC or phoE

226. UDPgalactose transport via diffusion (extracellular to periplasm) (reversible) (UDPGALtex_REV)
   UDPgalactose [periplasm] → UDPgalactose [extracellular space]
   Genes: ompF or ompN or ompC or phoE

227. N-acetyl-D-glucosamine 1-phosphate transport via diffusion (extracellular to periplasm) (ACGAM1Ptex)
   N-Acetyl-D-glucosamine 1-phosphate [extracellular space] → N-Acetyl-D-glucosamine 1-phosphate [periplasm]
   Genes: phoE or ompF or ompN or ompC

228. N-acetyl-D-glucosamine 1-phosphate transport via diffusion (extracellular to periplasm) (reversible) (ACGAM1Ptex_REV)
   N-Acetyl-D-glucosamine 1-phosphate [periplasm] → N-Acetyl-D-glucosamine 1-phosphate [extracellular space]
   Genes: phoE or ompF or ompN or ompC

229. UDP-N-acetyl-D-glucosamine transport via diffusion (extracellular to periplasm) (UACGAMtex)
   UDP-N-acetyl-D-glucosamine [extracellular space] → UDP-N-acetyl-D-glucosamine [periplasm]
   Genes: phoE or ompF or ompN or ompC

230. UDP-N-acetyl-D-glucosamine transport via diffusion (extracellular to periplasm) (reversible) (UACGAMtex_REV)
   UDP-N-acetyl-D-glucosamine [periplasm] → UDP-N-acetyl-D-glucosamine [extracellular space]
   Genes: phoE or ompF or ompN or ompC

231. UDP-N-acetyl-D-galactosamine transport via diffusion (extracellular to periplasm) (UDPACGALtex)
   UDP-N-acetyl-D-galactosamine [extracellular space] → UDP-N-acetyl-D-galactosamine [periplasm]
   Genes: phoE or ompF or ompN or ompC

232. UDP-N-acetyl-D-galactosamine transport via diffusion (extracellular to periplasm) (reversible) (UDPACGALtex_REV)
   UDP-N-acetyl-D-galactosamine [periplasm] → UDP-N-acetyl-D-galactosamine [extracellular space]
   Genes: phoE or ompF or ompN or ompC

233. Cyanide transport via diffusion (extracellular to periplasm) (CYANtex)
   Hydrogen cyanide [extracellular space] → Hydrogen cyanide [periplasm]
   Genes: phoE or ompF or ompN or ompC

234. Cyanide transport via diffusion (extracellular to periplasm) (reversible) (CYANtex_REV)
   Hydrogen cyanide [periplasm] → Hydrogen cyanide [extracellular space]
   Genes: phoE or ompF or ompN or ompC

235. Sulfite transport via diffusion (extracellular to periplasm) (SO3tex)
   Sulfite [extracellular space] → Sulfite [periplasm]
   Genes: phoE or ompF or ompN or ompC

236. Sulfite transport via diffusion (extracellular to periplasm) (reversible) (SO3tex_REV)
   Sulfite [periplasm] → Sulfite [extracellular space]
   Genes: phoE or ompF or ompN or ompC

237. Thiocyanate transport via diffusion (extracellular to periplasm) (TCYNTtex)
   Thiocyanate [extracellular space] → Thiocyanate [periplasm]
   Genes: phoE or ompF or ompN or ompC

238. Thiocyanate transport via diffusion (extracellular to periplasm) (reversible) (TCYNTtex_REV)
   Thiocyanate [periplasm] → Thiocyanate [extracellular space]
   Genes: phoE or ompF or ompN or ompC

239. L-methionine S-oxide diffusion (extracellular) (METSOX1tex)
   L-Methionine Sulfoxide [extracellular space] → L-Methionine Sulfoxide [periplasm]
   Genes: phoE or ompF or ompN or ompC

240. L-methionine S-oxide diffusion (extracellular) (reversible) (METSOX1tex_REV)
   L-Methionine Sulfoxide [periplasm] → L-Methionine Sulfoxide [extracellular space]
   Genes: phoE or ompF or ompN or ompC

241. L-methionine R-oxide diffusion (extracellular) (METSOX2tex)
   L-methionine-R-sulfoxide [extracellular space] → L-methionine-R-sulfoxide [periplasm]
   Genes: phoE or ompF or ompN or ompC

242. L-methionine R-oxide diffusion (extracellular) (reversible) (METSOX2tex_REV)
   L-methionine-R-sulfoxide [periplasm] → L-methionine-R-sulfoxide [extracellular space]
   Genes: phoE or ompF or ompN or ompC

243. 3UMP transport via diffusion (extracellular to periplasm) (3UMPtex)
   3 UMP [extracellular space] → 3 UMP [periplasm]
   Genes: phoE or ompF or ompN or ompC

244. 3UMP transport via diffusion (extracellular to periplasm) (reversible) (3UMPtex_REV)
   3 UMP [periplasm] → 3 UMP [extracellular space]
   Genes: phoE or ompF or ompN or ompC

245. Methanesulfonate transport via diffusion (extracellular to periplasm) (MSO3tex)
   Methanesulfonate [extracellular space] → Methanesulfonate [periplasm]
   Genes: phoE or ompF or ompN or ompC

246. Methanesulfonate transport via diffusion (extracellular to periplasm) (reversible) (MSO3tex_REV)
   Methanesulfonate [periplasm] → Methanesulfonate [extracellular space]
   Genes: phoE or ompF or ompN or ompC

247. 3GMP transport via diffusion (extracellular to periplasm) (3GMPtex)
   Guanosine 3 phosphate [extracellular space] → Guanosine 3 phosphate [periplasm]
   Genes: phoE or ompF or ompN or ompC

248. 3GMP transport via diffusion (extracellular to periplasm) (reversible) (3GMPtex_REV)
   Guanosine 3 phosphate [periplasm] → Guanosine 3 phosphate [extracellular space]
   Genes: phoE or ompF or ompN or ompC

249. Sulfate transport via diffusion (extracellular to periplasm) (SO4tex)
   Sulfate [extracellular space] → Sulfate [periplasm]
   Genes: phoE or ompF or ompN or ompC

250. Sulfate transport via diffusion (extracellular to periplasm) (reversible) (SO4tex_REV)
   Sulfate [periplasm] → Sulfate [extracellular space]
   Genes: phoE or ompF or ompN or ompC

251. Dopamine transport via diffusion (extracellular to periplasm) (DOPAtex)
   Dopamine [extracellular space] → Dopamine [periplasm]
   Genes: phoE or ompF or ompN or ompC

252. Dopamine transport via diffusion (extracellular to periplasm) (reversible) (DOPAtex_REV)
   Dopamine [periplasm] → Dopamine [extracellular space]
   Genes: phoE or ompF or ompN or ompC

253. 4-hydroxyphenylacetaldehyde transport via diffusion (extracellular to periplasm) (4HOXPACDtex)
   4-Hydroxyphenylacetaldehyde [extracellular space] → 4-Hydroxyphenylacetaldehyde [periplasm]
   Genes: phoE or ompF or ompN or ompC

254. 4-hydroxyphenylacetaldehyde transport via diffusion (extracellular to periplasm) (reversible) (4HOXPACDtex_REV)
   4-Hydroxyphenylacetaldehyde [periplasm] → 4-Hydroxyphenylacetaldehyde [extracellular space]
   Genes: phoE or ompF or ompN or ompC

255. Spermidine transport via diffusion (extracellular to periplasm) (SPMDtex)
   Spermidine [extracellular space] → Spermidine [periplasm]
   Genes: ompC or phoE or ompF or ompN

256. Spermidine transport via diffusion (extracellular to periplasm) (reversible) (SPMDtex_REV)
   Spermidine [periplasm] → Spermidine [extracellular space]
   Genes: ompC or phoE or ompF or ompN

257. Ethanolamine transport via diffusion (extracellular) (ETHAtex)
   Ethanolamine [extracellular space] → Ethanolamine [periplasm]
   Genes: phoE or ompF or ompN or ompC

258. Ethanolamine transport via diffusion (extracellular) (reversible) (ETHAtex_REV)
   Ethanolamine [periplasm] → Ethanolamine [extracellular space]
   Genes: phoE or ompF or ompN or ompC

259. Glycerophosphserine transport via diffusion (extracellular to periplasm) (G3PStex)
   Glycerophosphoserine [extracellular space] → Glycerophosphoserine [periplasm]
   Genes: phoE or ompF or ompN or ompC

260. Glycerophosphserine transport via diffusion (extracellular to periplasm) (reversible) (G3PStex_REV)
   Glycerophosphoserine [periplasm] → Glycerophosphoserine [extracellular space]
   Genes: phoE or ompF or ompN or ompC

261. Succinate transport via diffusion (extracellular to periplasm) (SUCCtex)
   Succinate [extracellular space] → Succinate [periplasm]
   Genes: phoE or ompF or ompN or ompC

262. Succinate transport via diffusion (extracellular to periplasm) (reversible) (SUCCtex_REV)
   Succinate [periplasm] → Succinate [extracellular space]
   Genes: phoE or ompF or ompN or ompC

263. Sucrose transport transport via diffusion (extracellular to periplasm) (SUCRtex)
   Sucrose [extracellular space] → Sucrose [periplasm]
   Genes: phoE or ompF or ompN or ompC

264. Sucrose transport transport via diffusion (extracellular to periplasm) (reversible) (SUCRtex_REV)
   Sucrose [periplasm] → Sucrose [extracellular space]
   Genes: phoE or ompF or ompN or ompC

265. Glycerol-2-phosphate transport via diffusion (extracellular to periplasm) (GLYC2Ptex)
   Glycerol 2-phosphate [extracellular space] → Glycerol 2-phosphate [periplasm]
   Genes: phoE or ompF or ompN or ompC

266. Glycerol-2-phosphate transport via diffusion (extracellular to periplasm) (reversible) (GLYC2Ptex_REV)
   Glycerol 2-phosphate [periplasm] → Glycerol 2-phosphate [extracellular space]
   Genes: phoE or ompF or ompN or ompC

267. Phospho-L-serine transport via diffusion (extracellular to periplasm) (PSERtex)
   O-Phospho-L-serine [extracellular space] → O-Phospho-L-serine [periplasm]
   Genes: phoE or ompF or ompN or ompC

268. Phospho-L-serine transport via diffusion (extracellular to periplasm) (reversible) (PSERtex_REV)
   O-Phospho-L-serine [periplasm] → O-Phospho-L-serine [extracellular space]
   Genes: phoE or ompF or ompN or ompC

269. Tartrate transport via diffusion (extracellular to periplasm) (TARTRtex)
   L-tartrate [extracellular space] → L-tartrate [periplasm]
   Genes: phoE or ompF or ompN or ompC

270. Tartrate transport via diffusion (extracellular to periplasm) (reversible) (TARTRtex_REV)
   L-tartrate [periplasm] → L-tartrate [extracellular space]
   Genes: phoE or ompF or ompN or ompC

271. Ribose 5-phosphate transport via diffusion (extracellular to periplasm) (R5Ptex)
   Alpha-D-Ribose 5-phosphate [extracellular space] → Alpha-D-Ribose 5-phosphate [periplasm]
   Genes: phoE or ompF or ompN or ompC

272. Ribose 5-phosphate transport via diffusion (extracellular to periplasm) (reversible) (R5Ptex_REV)
   Alpha-D-Ribose 5-phosphate [periplasm] → Alpha-D-Ribose 5-phosphate [extracellular space]
   Genes: phoE or ompF or ompN or ompC

273. Phospho-L-threonine transport via diffusion (extracellular to periplasm) (THRPtex)
   L-Threonine O-3-phosphate [extracellular space] → L-Threonine O-3-phosphate [periplasm]
   Genes: phoE or ompF or ompN or ompC

274. Phospho-L-threonine transport via diffusion (extracellular to periplasm) (reversible) (THRPtex_REV)
   L-Threonine O-3-phosphate [periplasm] → L-Threonine O-3-phosphate [extracellular space]
   Genes: phoE or ompF or ompN or ompC

275. Phopho-L-tyrosine transport via diffusion (extracellular to periplasm) (TYRPtex)
   Phosphotyrosine [extracellular space] → Phosphotyrosine [periplasm]
   Genes: phoE or ompF or ompN or ompC

276. Phopho-L-tyrosine transport via diffusion (extracellular to periplasm) (reversible) (TYRPtex_REV)
   Phosphotyrosine [periplasm] → Phosphotyrosine [extracellular space]
   Genes: phoE or ompF or ompN or ompC

277. Taurine transport via diffusion (extracellular to periplasm) (TAURtex)
   Taurine [extracellular space] → Taurine [periplasm]
   Genes: phoE or ompF or ompN or ompC

278. Taurine transport via diffusion (extracellular to periplasm) (reversible) (TAURtex_REV)
   Taurine [periplasm] → Taurine [extracellular space]
   Genes: phoE or ompF or ompN or ompC

279. L-threonine transport via diffusion (extracellular to periplasm) (THRtex)
   L-Threonine [extracellular space] → L-Threonine [periplasm]
   Genes: phoE or ompF or ompN or ompC

280. L-threonine transport via diffusion (extracellular to periplasm) (reversible) (THRtex_REV)
   L-Threonine [periplasm] → L-Threonine [extracellular space]
   Genes: phoE or ompF or ompN or ompC

281. Thymidine transport via diffusion (extracellular to periplasm) (THMDtex)
   Thymidine [extracellular space] → Thymidine [periplasm]
   Genes: phoE or ompF or ompN or ompC

282. Thymidine transport via diffusion (extracellular to periplasm) (reversible) (THMDtex_REV)
   Thymidine [periplasm] → Thymidine [extracellular space]
   Genes: phoE or ompF or ompN or ompC

283. Citrate transport via diffusion (extracellular to periplasm) (CITtex)
   Citrate [extracellular space] → Citrate [periplasm]
   Genes: phoE or ompF or ompN or ompC

284. Citrate transport via diffusion (extracellular to periplasm) (reversible) (CITtex_REV)
   Citrate [periplasm] → Citrate [extracellular space]
   Genes: phoE or ompF or ompN or ompC

285. N-Acetyl-D-glucosamine transport via diffusion (extracellular to periplasm) (ACGAtex)
   N-Acetyl-D-glucosamine [extracellular space] → N-Acetyl-D-glucosamine [periplasm]
   Genes: phoE or ompF or ompN or ompC

286. N-Acetyl-D-glucosamine transport via diffusion (extracellular to periplasm) (reversible) (ACGAtex_REV)
   N-Acetyl-D-glucosamine [periplasm] → N-Acetyl-D-glucosamine [extracellular space]
   Genes: phoE or ompF or ompN or ompC

287. D-methionine transport via diffusion (extracellular to periplasm) (METDtex)
   D-Methionine [extracellular space] → D-Methionine [periplasm]
   Genes: phoE or ompF or ompN or ompC

288. D-methionine transport via diffusion (extracellular to periplasm) (reversible) (METDtex_REV)
   D-Methionine [periplasm] → D-Methionine [extracellular space]
   Genes: phoE or ompF or ompN or ompC

289. L-methionine transport via diffusion (extracellular to periplasm) (METtex)
   L-Methionine [extracellular space] → L-Methionine [periplasm]
   Genes: phoE or ompF or ompN or ompC

290. L-methionine transport via diffusion (extracellular to periplasm) (reversible) (METtex_REV)
   L-Methionine [periplasm] → L-Methionine [extracellular space]
   Genes: phoE or ompF or ompN or ompC

291. Mannitol transport via diffusion (extracellular to periplasm) (MNLtex)
   D-Mannitol [extracellular space] → D-Mannitol [periplasm]
   Genes: ompN or ompC or phoE or ompF

292. Mannitol transport via diffusion (extracellular to periplasm) (reversible) (MNLtex_REV)
   D-Mannitol [periplasm] → D-Mannitol [extracellular space]
   Genes: ompN or ompC or phoE or ompF

293. Glucose 6-phosphate transport via diffusion (extracellular to periplasm) (G6Ptex)
   D-Glucose 6-phosphate [extracellular space] → D-Glucose 6-phosphate [periplasm]
   Genes: phoE or ompF or ompN or ompC

294. Glucose 6-phosphate transport via diffusion (extracellular to periplasm) (reversible) (G6Ptex_REV)
   D-Glucose 6-phosphate [periplasm] → D-Glucose 6-phosphate [extracellular space]
   Genes: phoE or ompF or ompN or ompC

295. Molybdate transport via diffusion (extracellular to periplasm) (MOBDtex)
   Molybdate [extracellular space] → Molybdate [periplasm]
   Genes: phoE or ompF or ompN or ompC

296. Molybdate transport via diffusion (extracellular to periplasm) (reversible) (MOBDtex_REV)
   Molybdate [periplasm] → Molybdate [extracellular space]
   Genes: phoE or ompF or ompN or ompC

297. Nickel transport via diffusion (extracellular to periplasm) (NI2tex)
   Nickel [extracellular space] → Nickel [periplasm]
   Genes: phoE or ompF or ompN or ompC

298. Nickel transport via diffusion (extracellular to periplasm) (reversible) (NI2tex_REV)
   Nickel [periplasm] → Nickel [extracellular space]
   Genes: phoE or ompF or ompN or ompC

299. Nicotinic acid transport via diffusion (extracellular to periplasm) (NACtex)
   Nicotinate [extracellular space] → Nicotinate [periplasm]
   Genes: phoE or ompF or ompN or ompC

300. Nicotinic acid transport via diffusion (extracellular to periplasm) (reversible) (NACtex_REV)
   Nicotinate [periplasm] → Nicotinate [extracellular space]
   Genes: phoE or ompF or ompN or ompC

301. Adenine transport via diffusion (extracellular to periplasm) (ADEtex)
   Adenine [extracellular space] → Adenine [periplasm]
   Genes: phoE or ompF or ompN or ompC

302. Adenine transport via diffusion (extracellular to periplasm) (reversible) (ADEtex_REV)
   Adenine [periplasm] → Adenine [extracellular space]
   Genes: phoE or ompF or ompN or ompC

303. Arsenite transport via diffusion (extracellular to periplasm) (ASO3tex)
   Arsenite [extracellular space] → Arsenite [periplasm]
   Genes: phoE or ompF or ompN or ompC

304. Arsenite transport via diffusion (extracellular to periplasm) (reversible) (ASO3tex_REV)
   Arsenite [periplasm] → Arsenite [extracellular space]
   Genes: phoE or ompF or ompN or ompC

305. Agmatine transport via diffusion (extracellular to periplasm) (AGMtex)
   Agmatine [extracellular space] → Agmatine [periplasm]
   Genes: phoE or ompF or ompN or ompC

306. Agmatine transport via diffusion (extracellular to periplasm) (reversible) (AGMtex_REV)
   Agmatine [periplasm] → Agmatine [extracellular space]
   Genes: phoE or ompF or ompN or ompC

307. L-alanine transport via diffusion (extracellular to periplasm) (ALAtex)
   L-Alanine [extracellular space] → L-Alanine [periplasm]
   Genes: phoE or ompN or ompC or ompF

308. L-alanine transport via diffusion (extracellular to periplasm) (reversible) (ALAtex_REV)
   L-Alanine [periplasm] → L-Alanine [extracellular space]
   Genes: phoE or ompN or ompC or ompF

309. Beta-alanine transport via diffusion (extracellular to periplasm) (BALAtex)
   Beta-Alanine [extracellular space] → Beta-Alanine [periplasm]
   Genes: phoE or ompF or ompN or ompC

310. Beta-alanine transport via diffusion (extracellular to periplasm) (reversible) (BALAtex_REV)
   Beta-Alanine [periplasm] → Beta-Alanine [extracellular space]
   Genes: phoE or ompF or ompN or ompC

311. D-Alanine transport via diffusion (extracellular to periplasm) (DALAtex)
   D-Alanine [extracellular space] → D-Alanine [periplasm]
   Genes: phoE or ompF or ompN or ompC

312. D-Alanine transport via diffusion (extracellular to periplasm) (reversible) (DALAtex_REV)
   D-Alanine [periplasm] → D-Alanine [extracellular space]
   Genes: phoE or ompF or ompN or ompC

313. 2-O-alpha-mannosyl-D-glycerate transport via diffusion (extracellular to periplasm) (MANGLYCtex)
   2(alpha-D-Mannosyl)-D-glycerate [extracellular space] → 2(alpha-D-Mannosyl)-D-glycerate [periplasm]
   Genes: phoE or ompF or ompN or ompC

314. 2-O-alpha-mannosyl-D-glycerate transport via diffusion (extracellular to periplasm) (reversible) (MANGLYCtex_REV)
   2(alpha-D-Mannosyl)-D-glycerate [periplasm] → 2(alpha-D-Mannosyl)-D-glycerate [extracellular space]
   Genes: phoE or ompF or ompN or ompC

315. D-fructuronate transport via diffusion (extracellular) (FRUURtex)
   D-Fructuronate [extracellular space] → D-Fructuronate [periplasm]
   Genes: phoE or ompF or ompN or ompC

316. D-fructuronate transport via diffusion (extracellular) (reversible) (FRUURtex_REV)
   D-Fructuronate [periplasm] → D-Fructuronate [extracellular space]
   Genes: phoE or ompF or ompN or ompC

317. L-arabinose transport via diffusion (extracellular to periplasm) (ARBtex)
   L-Arabinose [extracellular space] → L-Arabinose [periplasm]
   Genes: phoE or ompF or ompN or ompC

318. L-arabinose transport via diffusion (extracellular to periplasm) (reversible) (ARBtex_REV)
   L-Arabinose [periplasm] → L-Arabinose [extracellular space]
   Genes: phoE or ompF or ompN or ompC

319. L-arginine transport via diffusion (extracellular to periplasm) (ARGtex)
   L-Arginine [extracellular space] → L-Arginine [periplasm]
   Genes: phoE or ompF or ompN or ompC

320. L-arginine transport via diffusion (extracellular to periplasm) (reversible) (ARGtex_REV)
   L-Arginine [periplasm] → L-Arginine [extracellular space]
   Genes: phoE or ompF or ompN or ompC

321. L-ascorbate transport via diffusion (extracellular to periplasm) (ASCBtex)
   L-Ascorbate [extracellular space] → L-Ascorbate [periplasm]
   Genes: phoE or ompF or ompN or ompC

322. L-ascorbate transport via diffusion (extracellular to periplasm) (reversible) (ASCBtex_REV)
   L-Ascorbate [periplasm] → L-Ascorbate [extracellular space]
   Genes: phoE or ompF or ompN or ompC

323. D-glycerate transport via diffusion (extracellular to periplasm) (GLYCAtex)
   (R)-Glycerate [extracellular space] → (R)-Glycerate [periplasm]
   Genes: phoE or ompF or ompN or ompC

324. D-glycerate transport via diffusion (extracellular to periplasm) (reversible) (GLYCAtex_REV)
   (R)-Glycerate [periplasm] → (R)-Glycerate [extracellular space]
   Genes: phoE or ompF or ompN or ompC

325. Butyrate transport via diffusion (extracellular to periplasm) (BUTtex)
   Butyrate (n-C4:0) [extracellular space] → Butyrate (n-C4:0) [periplasm]
   Genes: phoE or ompF or ompN or ompC

326. Butyrate transport via diffusion (extracellular to periplasm) (reversible) (BUTtex_REV)
   Butyrate (n-C4:0) [periplasm] → Butyrate (n-C4:0) [extracellular space]
   Genes: phoE or ompF or ompN or ompC

327. Choline transport via diffusion (extracellular to periplasm) (CHLtex)
   Choline [extracellular space] → Choline [periplasm]
   Genes: phoE or ompF or ompN or ompC

328. Choline transport via diffusion (extracellular to periplasm) (reversible) (CHLtex_REV)
   Choline [periplasm] → Choline [extracellular space]
   Genes: phoE or ompF or ompN or ompC

329. S-methyl-L-methionine transport via diffusion (extracellular to periplasm) (MMETtex)
   S-Methyl-L-methionine [extracellular space] → S-Methyl-L-methionine [periplasm]
   Genes: phoE or ompF or ompN or ompC

330. S-methyl-L-methionine transport via diffusion (extracellular to periplasm) (reversible) (MMETtex_REV)
   S-Methyl-L-methionine [periplasm] → S-Methyl-L-methionine [extracellular space]
   Genes: phoE or ompF or ompN or ompC

331. Iron (III) transport via diffusion (extracellular to periplasm) (FE3tex)
   Fe3+ [extracellular space] → Fe3+ [periplasm]
   Genes: phoE or ompF or ompN or ompC

332. Iron (III) transport via diffusion (extracellular to periplasm) (reversible) (FE3tex_REV)
   Fe3+ [periplasm] → Fe3+ [extracellular space]
   Genes: phoE or ompF or ompN or ompC

333. Magnesium (Mg+2) transport via diffusion (extracellular to periplasm) (MG2tex)
   Magnesium [extracellular space] → Magnesium [periplasm]
   Genes: phoE or ompF or ompN or ompC

334. Magnesium (Mg+2) transport via diffusion (extracellular to periplasm) (reversible) (MG2tex_REV)
   Magnesium [periplasm] → Magnesium [extracellular space]
   Genes: phoE or ompF or ompN or ompC

335. Zinc (Zn+2) transport via diffusion (extracellular to periplasm) (Zn2tex)
   Zinc [extracellular space] → Zinc [periplasm]
   Genes: phoE or ompF or ompN or ompC

336. Zinc (Zn+2) transport via diffusion (extracellular to periplasm) (reversible) (Zn2tex_REV)
   Zinc [periplasm] → Zinc [extracellular space]
   Genes: phoE or ompF or ompN or ompC

337. Cadmium (Cd+2) transport via diffusion (extracellular to periplasm) (CD2tex)
   Cadmium [extracellular space] → Cadmium [periplasm]
   Genes: phoE or ompF or ompN or ompC

338. Cadmium (Cd+2) transport via diffusion (extracellular to periplasm) (reversible) (CD2tex_REV)
   Cadmium [periplasm] → Cadmium [extracellular space]
   Genes: phoE or ompF or ompN or ompC

339. L-carnitine transport via diffusion (extracellular to periplasm) (CRNtex)
   L-Carnitine [extracellular space] → L-Carnitine [periplasm]
   Genes: phoE or ompF or ompN or ompC

340. L-carnitine transport via diffusion (extracellular to periplasm) (reversible) (CRNtex_REV)
   L-Carnitine [periplasm] → L-Carnitine [extracellular space]
   Genes: phoE or ompF or ompN or ompC

341. Cobalt (Co+2) transport via diffusion (extracellular to periplasm) (COBALT2tex)
   Co2+ [extracellular space] → Co2+ [periplasm]
   Genes: phoE or ompF or ompN or ompC

342. Cobalt (Co+2) transport via diffusion (extracellular to periplasm) (reversible) (COBALT2tex_REV)
   Co2+ [periplasm] → Co2+ [extracellular space]
   Genes: phoE or ompF or ompN or ompC

343. Deoxyinosine transport via diffusion (extracellular to periplasm) (DINStex)
   Deoxyinosine [extracellular space] → Deoxyinosine [periplasm]
   Genes: phoE or ompF or ompN or ompC

344. Deoxyinosine transport via diffusion (extracellular to periplasm) (reversible) (DINStex_REV)
   Deoxyinosine [periplasm] → Deoxyinosine [extracellular space]
   Genes: phoE or ompF or ompN or ompC

345. DIMP transport via diffusion (extracellular to periplasm) (DIMPtex)
   DIMP C10H12N4O7P [extracellular space] → DIMP C10H12N4O7P [periplasm]
   Genes: phoE or ompF or ompN or ompC

346. DIMP transport via diffusion (extracellular to periplasm) (reversible) (DIMPtex_REV)
   DIMP C10H12N4O7P [periplasm] → DIMP C10H12N4O7P [extracellular space]
   Genes: phoE or ompF or ompN or ompC

347. Dimethyl sulfide transport via diffusion (extracellular to periplasm) (DMStex)
   Dimethyl sulfide [extracellular space] → Dimethyl sulfide [periplasm]
   Genes: phoE or ompF or ompN or ompC

348. Dimethyl sulfide transport via diffusion (extracellular to periplasm) (reversible) (DMStex_REV)
   Dimethyl sulfide [periplasm] → Dimethyl sulfide [extracellular space]
   Genes: phoE or ompF or ompN or ompC

349. Cytosine transport via diffusion (extracellular to periplasm) (CSNtex)
   Cytosine [extracellular space] → Cytosine [periplasm]
   Genes: phoE or ompF or ompN or ompC

350. Cytosine transport via diffusion (extracellular to periplasm) (reversible) (CSNtex_REV)
   Cytosine [periplasm] → Cytosine [extracellular space]
   Genes: phoE or ompF or ompN or ompC

351. Cyanate transport via diffusion (extracellular to periplasm) (CYNTtex)
   Cyanate [extracellular space] → Cyanate [periplasm]
   Genes: ompC or phoE or ompF or ompN

352. Cyanate transport via diffusion (extracellular to periplasm) (reversible) (CYNTtex_REV)
   Cyanate [periplasm] → Cyanate [extracellular space]
   Genes: ompC or phoE or ompF or ompN

353. Mercury (Hg+2) transport via diffusion (extracellular to periplasm) (HG2tex)
   Mercury charged 2 [extracellular space] → Mercury charged 2 [periplasm]
   Genes: phoE or ompF or ompN or ompC

354. Mercury (Hg+2) transport via diffusion (extracellular to periplasm) (reversible) (HG2tex_REV)
   Mercury charged 2 [periplasm] → Mercury charged 2 [extracellular space]
   Genes: phoE or ompF or ompN or ompC

355. Xanthosine transport via diffusion (extracellular to periplasm) (XTSNtex)
   Xanthosine [extracellular space] → Xanthosine [periplasm]
   Genes: phoE or ompF or ompN or ompC

356. Xanthosine transport via diffusion (extracellular to periplasm) (reversible) (XTSNtex_REV)
   Xanthosine [periplasm] → Xanthosine [extracellular space]
   Genes: phoE or ompF or ompN or ompC

357. L-cysteine transport via diffusion (extracellular to periplasm) (CYStex)
   L-Cysteine [extracellular space] → L-Cysteine [periplasm]
   Genes: phoE or ompF or ompN or ompC

358. L-cysteine transport via diffusion (extracellular to periplasm) (reversible) (CYStex_REV)
   L-Cysteine [periplasm] → L-Cysteine [extracellular space]
   Genes: phoE or ompF or ompN or ompC

359. Cytidine transport via diffusion (extracellular to periplasm) (CYTDtex)
   Cytidine [extracellular space] → Cytidine [periplasm]
   Genes: phoE or ompF or ompN or ompC

360. Cytidine transport via diffusion (extracellular to periplasm) (reversible) (CYTDtex_REV)
   Cytidine [periplasm] → Cytidine [extracellular space]
   Genes: phoE or ompF or ompN or ompC

361. LalaDgluMdapDala (pentapeptide) transport via diffusion (extracellular to periplasm) (4PEPTtex)
   L-alanine-D-glutamate-meso-2,6-diaminoheptanedioate-D-alanine [extracellular space] → L-alanine-D-glutamate-meso-2,6-diaminoheptanedioate-D-alanine [periplasm]
   Genes: phoE or ompF or ompN or ompC

362. LalaDgluMdapDala (pentapeptide) transport via diffusion (extracellular to periplasm) (reversible) (4PEPTtex_REV)
   L-alanine-D-glutamate-meso-2,6-diaminoheptanedioate-D-alanine [periplasm] → L-alanine-D-glutamate-meso-2,6-diaminoheptanedioate-D-alanine [extracellular space]
   Genes: phoE or ompF or ompN or ompC

363. Dihydroxyacetone transport via diffusion (extracellular to periplasm) (DHAtex)
   Dihydroxyacetone [extracellular space] → Dihydroxyacetone [periplasm]
   Genes: phoE or ompF or ompN or ompC

364. Dihydroxyacetone transport via diffusion (extracellular to periplasm) (reversible) (DHAtex_REV)
   Dihydroxyacetone [periplasm] → Dihydroxyacetone [extracellular space]
   Genes: phoE or ompF or ompN or ompC

365. Ethanol transport via diffusion (extracellular to periplasm) (ETOHtex)
   Ethanol [extracellular space] → Ethanol [periplasm]
   Genes: phoE or ompF or ompN or ompC

366. Ethanol transport via diffusion (extracellular to periplasm) (reversible) (ETOHtex_REV)
   Ethanol [periplasm] → Ethanol [extracellular space]
   Genes: phoE or ompF or ompN or ompC

367. Decanoate transport via diffusion (extracellular to periplasm) (DCAtex)
   Decanoate (n-C10:0) [extracellular space] → Decanoate (n-C10:0) [periplasm]
   Genes: phoE or ompF or ompN or ompC

368. Decanoate transport via diffusion (extracellular to periplasm) (reversible) (DCAtex_REV)
   Decanoate (n-C10:0) [periplasm] → Decanoate (n-C10:0) [extracellular space]
   Genes: phoE or ompF or ompN or ompC